BC (cumbof/muODE): L-homocysteine biosynthesis
Organism: an organism or community that the file does not name
4 reactions and 5 genes.

- Acetyl-CoA + L-Homoserine -> CoA + O-Acetyl-L-homoserine in the cytosol. Acetyl-CoA:L-homoserine O-acetyltransferase (EC 2.3.1.31), encoded by CP022412_2_168.
- MTTL + O-Acetyl-L-homoserine -> H+ + L-Methionine + Acetate in the cytosol. O-acetyl-L-homoserine:methanethiol 3-amino-3-carboxypropyltransferase (EC 2.5.1.49), encoded by CP022412_2_1285 or CP022412_2_3471.
- O-Acetyl-L-homoserine + H2S -> Homocysteine + Acetate in the cytosol. O-acetyl-L-homoserine:hydrogen sulfide S-(3-amino-3-carboxypropyl)transferase (EC 2.5.1.49), encoded by CP022412_2_1285 or CP022412_2_3471.
- O-Acetyl-L-serine + H2S2O3 + trdrd -> H+ + Acetate + L-Cysteine + Sulfite + trdox in the cytosol. O3-acetyl-L-serine:thiosulfate 2-amino-2-carboxyethyltransferase (reducing, L-cysteine-forming) (EC 2.5.1.49), encoded by CP022412_2_1285 or CP022412_2_3380 or CP022412_2_3471 or CP022412_2_629.